# Cardiolipin Biosynthesis CL(18:2(9Z,12Z)/20:5(5Z,8Z,11Z,14Z,17Z)/18:0/14:0) (SMP0218341)

Organism: Homo sapiens
Category: Metabolite Pathway / Metabolic

## Description
Cardiolipin (CL) is an important component of the inner mitochondrial membrane where it constitutes about 20% of the total lipid composition. It is essential for the optimal function of numerous enzymes that are involved in mitochondrial energy metabolism (Wikipedia). Cardiolipin biosynthesis occurs mainly in the mitochondria, but there also exists an alternative synthesis route for CDP-diacylglycerol that takes place in the endoplasmic reticulum. This second route may supplement this pathway. All membrane-localized enzymes are coloured dark green in the image. First, dihydroxyacetone phosphate (or glycerone phosphate) from glycolysis is used by the cytosolic enzyme glycerol-3-phosphate dehydrogenase [NAD(+)] to synthesize sn-glycerol 3-phosphate. Second, the mitochondrial outer membrane enzyme glycerol-3-phosphate acyltransferase esterifies an acyl-group to the sn-1 position of sn-glycerol 3-phosphate to form 1-acyl-sn-glycerol 3-phosphate (lysophosphatidic acid or LPA). Third, the enzyme 1-acyl-sn-glycerol-3-phosphate acyltransferase converts LPA into phosphatidic acid (PA or 1,2-diacyl-sn-glycerol 3-phosphate) by esterifying an acyl-group to the sn-2 position of the glycerol backbone. PA is then transferred to the inner mitochondrial membrane to continue cardiolipin synthesis. Fourth, magnesium-dependent phosphatidate cytidylyltransferase catalyzes the conversion of PA into CDP-diacylglycerol. Fifth, CDP-diacylglycerol--glycerol-3-phosphate 3-phosphatidyltransferase synthesizes phosphatidylglycerophosphate (PGP). Sixth, phosphatidylglycerophosphatase and protein-tyrosine phosphatase dephosphorylates PGP to form phosphatidylglycerol (PG). Last, cardiolipin synthase catalyzes the synthesis of cardiolipin by transferring a phosphatidyl group from a second CDP-diacylglycerol to PG. It requires a divalent metal cation cofactor.

## References
PMID 16678169, PMID 21173190, PMID 22409430, PMID 16460752, PMID 24549054, PMID 7772607, PMID 14702039, PMID 17974005